One subsystem of KBase model GCF_000007005.1, a genome-scale metabolic model of Saccharolobus solfataricus P2: 9 reactions and 6 genes.
The model file names no subsystems; reactions are grouped by the subsystem or pathway that their identifiers have in BiGG, VMH, KEGG or MetaCyc, so a group may be only a fragment of its pathway.

1. N-Acetylneuraminate pyruvate-lyase (N-acetyl-D-mannosamine-forming), EC 2.7.1.59, 4.1.3.3, 4.2.1.66
   Neu5Ac ⇌ Pyruvate + N-Acetyl-D-mannosamine  (cytosol)
   Genes: SSO_RS11090
   KEGG R01811

2. N-Acetyl-D-glucosamine-6-phosphate amidohydrolase, EC 3.5.1.25
   H2O + N-Acetyl-D-glucosamine 6-phosphate ⇌ Acetate + D-Glucosamine phosphate  (cytosol)
   Genes: nagA [SSO_RS12965]
   KEGG R02059

3. D-Glucosamine 1-phosphate 1,6-phosphomutase, EC 5.4.2.10
   D-Glucosamine1-phosphate ⇌ D-Glucosamine phosphate  (cytosol)
   Genes: glmM [SSO_RS01030]
   KEGG R02060

4. UDP-6-sulfo-6-deoxyglucose sulfohydrolase, EC 3.13.1.1
   UDP-glucose + Sulfite ⇌ H2O + UDP-6-sulfoquinovose  (cytosol)
   Genes: agl3 [SSO_RS12535]
   KEGG R05775

5. Acetyl-CoA:D-glucosamine-1-phosphate N-acetyltransferase, EC 2.3.1.157
   Acetyl-CoA + D-Glucosamine1-phosphate → CoA + H+ + N-Acetyl-D-glucosamine1-phosphate  (cytosol)
   Genes: spn [SSO_RS03710]
   KEGG R05332

6. UTP:N-acetyl-alpha-D-glucosamine-1-phosphate uridylyltransferase, EC 2.7.7.23
   UTP + N-Acetyl-D-glucosamine1-phosphate ⇌ PPi + UDP-N-acetylglucosamine  (cytosol)
   Genes: spn [SSO_RS03710]
   KEGG R00416

7. UDP-N-acetyl-D-glucosamine 4-epimerase, EC 5.1.3.2, 5.1.3.7
   UDP-N-acetylglucosamine ⇌ UDP-N-acetyl-D-galactosamine  (cytosol)
   Genes: SSO_RS00805
   KEGG R00418

8. Phosphoenolpyruvate:UDP-N-acetyl-D-glucosamine 1-carboxyvinyl-transferase, EC 2.5.1.7
   UDP-N-acetylglucosamine + Phosphoenolpyruvate → Phosphate + UDP-N-acetylglucosamine enolpyruvate  (cytosol)
   KEGG R00660

9. UDP-N-acetylmuramate:NADP+ oxidoreductase, EC 1.1.1.158, 1.3.1.98
   NADPH + H+ + UDP-N-acetylglucosamine enolpyruvate → NADP + UDP-MurNAc  (cytosol)
   KEGG R03192

Subsystem: Amino sugar and nucleotide sugar metabolism